Sulfur cycle - Algibacter luteus
KEGG pathway alut01320
Organism: Algibacter luteus (Prokaryotes > Bacteria > Bacteroidota > Algibacter)
Projected from a reference pathway through KEGG orthologs, so not all of it need apply to this organism.
Only part of this genome's gene assignments is listed here.
Class: Pathway map

Assimilatory sulfate reduction, sulfate => H2S (module M00176, partly present):
1) Sulfate => Adenylyl sulfate. ATP + Sulfate <=> Diphosphate + Adenylyl sulfate (R00529, EC 2.7.7.4). Catalysed by sulfate adenylyltransferase subunit 1: O5O44_15705; sulfate adenylyltransferase subunit 2: cysD (O5O44_15710).
2) Adenylyl sulfate => 3'-Phosphoadenylyl sulfate. Reaction R00509.
3) 3'-Phosphoadenylyl sulfate => Sulfite. Thioredoxin + 3'-Phosphoadenylyl sulfate <=> Thioredoxin disulfide + Sulfite + Adenosine 3',5'-bisphosphate (R02021, EC 1.8.4.8). Catalysed by phosphoadenosine phosphosulfate reductase: O5O44_15715.
4) Sulfite => Hydrogen sulfide. Hydrogen sulfide + 6 Oxidized ferredoxin + 3 H2O <=> Sulfite + 6 Reduced ferredoxin + 6 H+ (R00859, EC 1.8.7.1). Catalysed by sulfite reductase (ferredoxin): O5O44_15700.
